One subsystem of Model Exported from COBRA Toolbox (hongzhonglu/yeast_GEM_multi_omics_analysis), a genome-scale metabolic model of Saccharomyces cerevisiae S288C: 6 reactions and 2 genes.

1. arabinose reductase
   H+ + L-arabinose + NADPH → L-arabinitol + NADP(+)  (cytoplasm)
   Genes: GRE3 [YHR104W]

2. L-arabinitol:NAD+ 4-oxidoreductase (L-xylulose-forming)
   L-arabinitol + NAD → H+ + NADH + L-xylulose  (cytoplasm)

3. Xylitol:NADP+ 4-oxidoreductase (L-xylulose-forming)
   H+ + NADPH + L-xylulose ⇌ NADP(+) + xylitol  (cytoplasm)

4. xylose reductase
   D-xylose + H+ + NADPH → NADP(+) + xylitol  (cytoplasm)
   Genes: GRE3 [YHR104W]

5. D-arabinitol:NAT 4-oxidoreductase
   NAD + D-arabinitol → D-xylulose + H+ + NADH  (cytoplasm)

6. xylulokinase
   ATP + D-xylulose → ADP + D-xylulose 5-phosphate + H+  (cytoplasm)
   Genes: XKS1 [YGR194C]

Genes: GRE3, XKS1

Subsystem: Pentose and glucuronate interconversions